28129.60 (emmamglass/PATHGENN): Vitamin B6 metabolism
Organism: Prevotella denticola
10 reactions and 5 genes.
The model file names no subsystems; reactions are grouped by the subsystem or pathway that their identifiers have in BiGG, VMH, KEGG or MetaCyc, so a group may be only a fragment of its pathway.
The model names genes by KEGG entries, such as avs:AWM76_08425. These are probably homologs, not this organism's own genes.

- Pyridoxol + O2 -> Pyridoxal + H2O2 in the cytosol. Pyridoxine:oxygen oxidoreductase (deaminating) (EC 1.1.3.12, 1.4.3.5), encoded by avs:AWM76_08425.
- ATP + Pyridoxal <-> ADP + Pyridoxal phosphate + H+ in the cytosol. Rxnbwi-11.D (EC 2.7.1.35), encoded by pdn:HMPREF9137_0429.
- PM + H2O + O2 -> NH3 + H2O2 + Pyridoxal in the cytosol. Pyridoxamine:oxygen oxidoreductase (deaminating) (EC 1.4.3.5), encoded by avs:AWM76_08425.
- ATP + Pyridoxol <-> ADP + H+ + Pyridoxine phosphate in the cytosol. 2.7.1.35 (Plastidal) (EC 2.7.1.-), encoded by pdn:HMPREF9137_0429.
- Pyridoxine phosphate + O2 -> Pyridoxal phosphate + H2O2 in the cytosol. 1.4.3.5 (Plastidal), encoded by avs:AWM76_08425.
- ATP + PM <-> ADP + H+ + Pyridoxamine phosphate in the cytosol. 2.7.1.35 (Plastidal), encoded by pdn:HMPREF9137_0429.
- Pyridoxamine phosphate + H2O + O2 -> NH3 + Pyridoxal phosphate + H2O2 in the cytosol. 1.4.3.5 (Plastidal), encoded by avs:AWM76_08425.
- 4-(Phosphonooxy)-threonine + 2-Oxoglutarate <-> 2-Oxo-3-hydroxy-4-phosphobutanoate + L-Glutamate in the cytosol. O-Phospho-4-hydroxy-L-threonine:2-oxoglutarate aminotransferase (EC 2.6.1.52), encoded by pdn:HMPREF9137_2470.
- NAD + 4-(Phosphonooxy)-threonine <-> 2-Amino-3-oxo-4-phosphonooxybutyrate + NADH + H+ in the cytosol. NAD-dependent threonine 4-phosphate dehydrogenase (EC 1.1.1.262), encoded by pdn:HMPREF9137_1510 or rhj:HZY79_12550.
- H+ + 2-Amino-3-oxo-4-phosphonooxybutyrate -> 3-Amino-2-oxopropyl phosphate + CO2 in the cytosol. rxn05116, encoded by pdn:HMPREF9137_1510 or rhj:HZY79_12550.

Genes: avs:AWM76_08425, pdn:HMPREF9137_0429, pdn:HMPREF9137_2470, pdn:HMPREF9137_1510, rhj:HZY79_12550